2702.171 (emmamglass/bacterialvaginosis_interactions): Porphyrin and chlorophyll metabolism
Organism: Gardnerella vaginalis
8 reactions and 8 genes.
The model file names no subsystems; reactions are grouped by the subsystem or pathway that their identifiers have in BiGG, VMH, KEGG or MetaCyc, so a group may be only a fragment of its pathway.
Identifiers like dho:Dia5BBH33_09520 are KEGG genes, often of other species, which seem to stand in for this genome's matching genes.

1. adenosylcobyric acid synthase (glutamine-hydrolysing), EC 6.3.5.10
   4 L-Glutamine + Adenosyl cobyrinate diamide + 4 H2O + 4 ATP <=> Adenosylcobyric acid + 4 ADP + 4 Phosphate + 4 L-Glutamate + 4 H+  (cytosol)
   Genes: dho:Dia5BBH33_09520

2. Anaerobic Cobalt Chelatase, EC 4.99.1.3
   Co2+ + Sirohydrochlorin <=> Cobalt-precorrin 2 + 2 H+  (cytosol)
   Genes: kal:KALB_1452

3. (S)-4-Amino-5-oxopentanoate 4,5-aminomutase, EC 5.4.3.8
   L-Glutamate1-semialdehyde <=> 5-Aminolevulinate  (cytosol)
   Genes: ckp:ckrop_1905

4. S-Adenosyl-L-Methionine:Cobalt-Precorrin-5B (C1)-Methyltransferase, EC 2.1.1.195
   Cobalt-precorrin 5B + S-Adenosyl-L-methionine <=> Cobalt-precorrin 6 + S-Adenosyl-homocysteine + H+  (cytosol)
   Genes: fpra:CG447_11805 or pth:PTH_0951

5. Coproporphyrinogen-Iii:S-Adenosyl-L-Methionine Oxidoreductase(Decarboxylating), EC 1.3.98.3, 1.3.99.22
   CoproporphyrinogenIII + 2 S-Adenosyl-L-methionine <=> ProtoporphyrinogenIX + 2 5'-Deoxyadenosine + 2 CO2 + 2 L-Methionine  (cytosol)
   Genes: dfo:Dform_00671

6. Protoporphyrinogen Oxidase, EC 1.3.3.4
   3 O2 + ProtoporphyrinogenIX <=> 3 H2O2 + Protoporphyrin  (cytosol)

7. Magnesium-protoporphyrin IX chelatase, EC 6.6.1.1
   Mg + Protoporphyrin + H2O + ATP <=> Mg-protoporphyrin IX + ADP + Phosphate + 3 H+  (cytosol)
   Genes: ssan:NX02_18490 or mka:MK0192

8. Fe(II):oxygen oxidoreductase, EC 1.16.3.1
   4 Fe2+ + O2 + 4 H+ <=> 4 fe3 + 2 H2O  (cytosol)